beta-Alanine metabolism - Rhodococcus sp. p52
KEGG pathway rhq00410
Organism: Rhodococcus sp. p52 (Prokaryotes > Bacteria > Actinomycetota > Rhodococcus)
Projected from a reference pathway through KEGG orthologs, so not all of it need apply to this organism.
Only part of this genome's gene assignments is listed here.
Class: Metabolism > Metabolism of other amino acids

Reactions:
Propanoyl-CoA <=> Propenoyl-CoA. Propanoyl-CoA + Oxygen <=> Propenoyl-CoA + Hydrogen peroxide (R12356, EC 1.3.3.6). Catalysed by acyl-CoA oxidase: IM25_01165.
Propenoyl-CoA <=> 3-Hydroxypropionyl-CoA. 3-Hydroxypropionyl-CoA <=> Propenoyl-CoA + H2O (R03045, EC 4.2.1.17). Catalysed by enoyl-CoA hydratase: IM25_13775, IM25_20955; 3-hydroxyacyl-CoA dehydrogenase / enoyl-CoA hydratase / 3-hydroxybutyryl-CoA epimerase: IM25_08045.
3-Oxopropanoate => Acetyl-CoA. 3-Oxopropanoate + CoA + NAD+ <=> Acetyl-CoA + CO2 + NADH + H+ (R00705, EC 1.2.1.18, 1.2.1.27). Catalysed by malonate-semialdehyde dehydrogenase (acetylating) / methylmalonate-semialdehyde dehydrogenase: IM25_13755.
3-Oxopropanoate => Acetyl-CoA. 3-Oxopropanoate + CoA + NADP+ <=> Acetyl-CoA + CO2 + NADPH + H+ (R00706, EC 1.2.1.18). Catalysed by malonate-semialdehyde dehydrogenase (acetylating) / methylmalonate-semialdehyde dehydrogenase: IM25_13755.
beta-Alanine <=> 3-Oxopropanoate. beta-Alanine + 2-Oxoglutarate <=> 3-Oxopropanoate + L-Glutamate (R00908, EC 2.6.1.19). Catalysed by 4-aminobutyrate aminotransferase: IM25_08900.
beta-Alanine => Pantothenate. ATP + (R)-Pantoate + beta-Alanine <=> AMP + Diphosphate + Pantothenate (R02473, EC 6.3.2.1). Catalysed by pantoate--beta-alanine ligase: IM25_08580.
L-Aspartate => beta-Alanine. L-Aspartate <=> beta-Alanine + CO2 (R00489, EC 4.1.1.11, 4.1.1.15). Catalysed by aspartate 1-decarboxylase: IM25_08585; glutamate decarboxylase: IM25_20845.
3-Ureidopropionate <=> beta-Alanine. 3-Ureidopropionate + H2O <=> beta-Alanine + CO2 + Ammonia (R00905, EC 3.5.1.6). Catalysed by beta-ureidopropionase: IM25_13360; beta-ureidopropionase / N-carbamoyl-L-amino-acid hydrolase: IM25_14630.
3-Aminopropanal => beta-Alanine. 3-Aminopropanal + NAD+ + H2O <=> beta-Alanine + NADH + H+ (R00904, EC 1.2.1.3). Catalysed by aldehyde dehydrogenase (NAD+): IM25_03275, IM25_09925, IM25_13530.
4-Aminobutyraldehyde => 4-Aminobutanoate. 4-Aminobutyraldehyde + NAD+ + H2O <=> 4-Aminobutanoate + NADH + H+ (R02549, EC 1.2.1.3). Catalysed by aldehyde dehydrogenase (NAD+): IM25_03275, IM25_09925, IM25_13530.
